Geraniol degradation in Escherichia coli 99 0815
Subsystem of AGORA2 Escherichia coli 99 0815, a genome-scale metabolic model of Escherichia coli 99 0815, version 2.01. It holds 4 reactions and 8 genes.

- Geranyl diphosphate + H2O <-> (3R)-Linalool + Diphosphate in the cytosol. geranyl-diphosphate diphosphate-lyase [(3R)-linalool-forming], encoded by BC13_RS19180 or WP_000424181.1.
- H2O + NAD+ + trans-Citral <-> Geranic acid + 2 H+ + NADH in the cytosol. geranial:NAD+ oxidoreductase, encoded by WP_000799956.1 or BC13_RS05640.
- 3-Hydroxy-5-methylhex-4-enoyl-CoA + NAD+ <-> 5-Methyl-3-oxo-4-hexenoyl-CoA + H+ + NADH in the cytosol. 3-hydroxy-5-methylhex-4-enoyl-CoA:NAD+ oxidoreductase, encoded by BC13_RS10665 or BC13_RS03325.
- 3-Hydroxy-3-(4-methylpent-3-en-1-yl)glutaryl-CoA <-> 7-Methyl-3-oxo-6-octenoyl-CoA + Acetate in the cytosol. 3-hydroxy-3-(4-methylpent-3-en-1-yl)glutaryl-CoA acetate-lyase, encoded by BC13_RS06395 or WP_000224714.1.